One subsystem of Shigella boydii Sb227_GCF_000012025.1.seed (wupeng1998/PEAR), a genome-scale metabolic model of Shigella boydii Sb227: 3 reactions.
The model file names no subsystems; reactions are grouped by the subsystem or pathway that their identifiers have in BiGG, VMH, KEGG or MetaCyc, so a group may be only a fragment of its pathway.

1. GTP cyclohydrolase IV, EC 3.5.4.39
   H2O + GTP → PPi + Formate + 2 H+ + (4R)-4-[(S)-(2-amino-4-oxo-3,4,7,8-tetrahydropteridin-6-yl)(hydroxy)methyl]-1,3,2-dioxaphospholan-2-olate 2-oxide  (cytosol)

2. 7,8-dihydroneopterin 2',3'-cyclic phosphate 2'-phosphodiesterase
   (4R)-4-[(S)-(2-amino-4-oxo-3,4,7,8-tetrahydropteridin-6-yl)(hydroxy)methyl]-1,3,2-dioxaphospholan-2-olate 2-oxide + H2O → (1S,2R)-1-(2-amino-4-oxo-3,4,7,8-tetrahydropteridin-6-yl)-1,3-dihydroxypropan-2-yl phosphate + H+  (cytosol)

3. RXN-12358, EC 3.6.1.-
   H2O + (1S,2R)-1-(2-amino-4-oxo-3,4,7,8-tetrahydropteridin-6-yl)-1,3-dihydroxypropan-2-yl phosphate → Phosphate + Dihydroneopterin  (cytosol)

Subsystem: 6-hydroxymethyl-dihydropterin diphosphate biosynthesis II (Methanocaldococcus)